MDMAMB_231 (SysBioChalmers/EnzymeConstrained_humanModels): Bile acid recycling
Organism: Homo sapiens
27 reactions and 7 genes.

reaction | equation | compartment | EC | gene rule | PMID
HMR_1847: Steryl-Sulfatase | H2O + sulfoglycolithocholate -> glycolithocholate + H+ + sulfate | cytosol | 3.1.6.2 | STS | 1606923, 10049998
HMR_1848 | AMP + choloyl-CoA + PPi <-> ATP + cholate + CoA | endoplasmic reticulum | 6.2.1.7 | SLC27A5 | 10749848, 10884298, 438652
HMR_1874 | ATP [cytosol] + glycochenodeoxycholate [cytosol] + H2O [cytosol] -> ADP [cytosol] + glycochenodeoxycholate [extracellular] + H+ [cytosol] + Pi [cytosol] | several | - | ABCC3 or ABCC4 or SLC51A | 12663868, 17404808, 11076396
HMR_1875 | cholate [extracellular] + GSH [cytosol] + HCO3- [cytosol] <-> cholate [cytosol] + GSH [extracellular] + HCO3- [extracellular] | several | - | SLCO1B3 | 11076394, 11076396, 14579113
HMR_1880 | cholate [extracellular] + glutathionyl-leukotriene C4 [cytosol] + HCO3- [cytosol] <-> cholate [cytosol] + glutathionyl-leukotriene C4 [extracellular] + HCO3- [extracellular] | several | - | SLCO1B3 | 11076394, 11076396, 14579113
HMR_1881 | cholate [extracellular] + HCO3- [cytosol] + S-glutathionyl-2-4-dinitrobenzene [cytosol] <-> cholate [cytosol] + HCO3- [extracellular] + S-glutathionyl-2-4-dinitrobenzene [extracellular] | several | - | SLCO1B3 | 11076394, 11076396, 14579113
HMR_1882 | cholate [extracellular] + HCO3- [cytosol] + S-glutathionyl-ethacrynic acid [cytosol] <-> cholate [cytosol] + HCO3- [extracellular] + S-glutathionyl-ethacrynic acid [extracellular] | several | - | SLCO1B3 | 11076394, 11076396, 14579113
HMR_1876 | glycocholate [extracellular] + GSH [cytosol] + HCO3- [cytosol] <-> glycocholate [cytosol] + GSH [extracellular] + HCO3- [extracellular] | several | - | SLCO1B3 | 11076394, 11076396, 14579113
HMR_1868 | ATP [cytosol] + glycocholate [cytosol] + H2O [cytosol] -> ADP [cytosol] + glycocholate [extracellular] + H+ [cytosol] + Pi [cytosol] | several | - | ABCC3 or ABCC4 or SLC51A | 12663868, 17404808, 11076396
HMR_1883 | glutathionyl-leukotriene C4 [cytosol] + glycocholate [extracellular] + HCO3- [cytosol] <-> glutathionyl-leukotriene C4 [extracellular] + glycocholate [cytosol] + HCO3- [extracellular] | several | - | SLCO1B3 | 11076394, 11076396, 14579113
HMR_1886 | chenodiol [extracellular] + glutathionyl-leukotriene C4 [cytosol] + HCO3- [cytosol] <-> chenodiol [cytosol] + glutathionyl-leukotriene C4 [extracellular] + HCO3- [extracellular] | several | - | SLCO1B3 | 11076394, 11076396, 14579113
HMR_1853 | ATP [cytosol] + chenodiol [cytosol] + H2O [cytosol] -> ADP [cytosol] + chenodiol [extracellular] + H+ [cytosol] + Pi [cytosol] | several | - | ABCC1 | 14716480, 15209530, 15297262
HMR_1887 | chenodiol [extracellular] + HCO3- [cytosol] + S-glutathionyl-2-4-dinitrobenzene [cytosol] <-> chenodiol [cytosol] + HCO3- [extracellular] + S-glutathionyl-2-4-dinitrobenzene [extracellular] | several | - | SLCO1B3 | 11076394, 11076396, 14579113
HMR_1888 | chenodiol [extracellular] + HCO3- [cytosol] + S-glutathionyl-ethacrynic acid [cytosol] <-> chenodiol [cytosol] + HCO3- [extracellular] + S-glutathionyl-ethacrynic acid [extracellular] | several | - | SLCO1B3 | 11076394, 11076396, 14579113
HMR_1877 | GSH [cytosol] + HCO3- [cytosol] + taurocholate [extracellular] <-> GSH [extracellular] + HCO3- [extracellular] + taurocholate [cytosol] | several | - | SLCO1B3 | 11076394, 11076396, 14579113
HMR_1879 | GSH [cytosol] + HCO3- [cytosol] + taurochenodeoxycholate [extracellular] <-> GSH [extracellular] + HCO3- [extracellular] + taurochenodeoxycholate [cytosol] | several | - | SLCO1B3 | 11076394, 11076396, 14579113
HMR_1884 | glycocholate [extracellular] + HCO3- [cytosol] + S-glutathionyl-2-4-dinitrobenzene [cytosol] <-> glycocholate [cytosol] + HCO3- [extracellular] + S-glutathionyl-2-4-dinitrobenzene [extracellular] | several | - | SLCO1B3 | 11076394, 11076396, 14579113
HMR_1885 | glycocholate [extracellular] + HCO3- [cytosol] + S-glutathionyl-ethacrynic acid [cytosol] <-> glycocholate [cytosol] + HCO3- [extracellular] + S-glutathionyl-ethacrynic acid [extracellular] | several | - | SLCO1B3 | 11076394, 11076396, 14579113
HMR_1889 | glutathionyl-leukotriene C4 [cytosol] + HCO3- [cytosol] + taurocholate [extracellular] <-> glutathionyl-leukotriene C4 [extracellular] + HCO3- [extracellular] + taurocholate [cytosol] | several | - | SLCO1B3 | 11076394, 11076396, 14579113
HMR_1892 | glutathionyl-leukotriene C4 [cytosol] + HCO3- [cytosol] + taurochenodeoxycholate [extracellular] <-> glutathionyl-leukotriene C4 [extracellular] + HCO3- [extracellular] + taurochenodeoxycholate [cytosol] | several | - | SLCO1B3 | 11076394, 11076396, 14579113
HMR_1890 | HCO3- [cytosol] + S-glutathionyl-2-4-dinitrobenzene [cytosol] + taurocholate [extracellular] <-> HCO3- [extracellular] + S-glutathionyl-2-4-dinitrobenzene [extracellular] + taurocholate [cytosol] | several | - | SLCO1B3 | 11076394, 11076396, 14579113
HMR_1891 | HCO3- [cytosol] + S-glutathionyl-ethacrynic acid [cytosol] + taurocholate [extracellular] <-> HCO3- [extracellular] + S-glutathionyl-ethacrynic acid [extracellular] + taurocholate [cytosol] | several | - | SLCO1B3 | 11076394, 11076396, 14579113
HMR_1893 | HCO3- [cytosol] + S-glutathionyl-2-4-dinitrobenzene [cytosol] + taurochenodeoxycholate [extracellular] <-> HCO3- [extracellular] + S-glutathionyl-2-4-dinitrobenzene [extracellular] + taurochenodeoxycholate [cytosol] | several | - | SLCO1B3 | 11076394, 11076396, 14579113
HMR_1894 | HCO3- [cytosol] + S-glutathionyl-ethacrynic acid [cytosol] + taurochenodeoxycholate [extracellular] <-> HCO3- [extracellular] + S-glutathionyl-ethacrynic acid [extracellular] + taurochenodeoxycholate [cytosol] | several | - | SLCO1B3 | 11076394, 11076396, 14579113
HMR_1872 | ATP [cytosol] + H2O [cytosol] + taurochenodeoxycholate [cytosol] -> ADP [cytosol] + H+ [cytosol] + Pi [cytosol] + taurochenodeoxycholate [extracellular] | several | - | ABCC1 or ABCC3 or ABCC4 or SLC51A | 12663868, 17404808, 11076396
HMR_1870 | ATP [cytosol] + H2O [cytosol] + taurocholate [cytosol] -> ADP [cytosol] + H+ [cytosol] + Pi [cytosol] + taurocholate [extracellular] | several | - | ABCC3 or ABCC4 or SLC51A | 12663868, 17404808, 11076396
HMR_1896 | ATP [cytosol] + bilirubin-bisglucuronoside [cytosol] + H2O [cytosol] -> ADP [cytosol] + bilirubin-bisglucuronoside [extracellular] + H+ [cytosol] + Pi [cytosol] | several | - | ABCC1 or ABCC3 | 16983557, 16847695